B_uniformis (behzadk/ParaGEM): genome-scale metabolic model of an organism or community that the file does not name
File B_uniformis.xml in the GitHub repository behzadk/ParaGEM.

The model has 1523 reactions, 1104 metabolites and 629 genes. Metabolites by compartment: cytosol 768, periplasm 179, extracellular space 157.
The model file names no subsystems; reactions are grouped by the subsystem or pathway that their identifiers have in BiGG, VMH, KEGG or MetaCyc, so a group may be only a fragment of its pathway.

Subsystems (reactions, genes):
- Exchange and demand reactions: 155, 0
- Cell Envelope Biosynthesis: 130, 37
- Transport, Inner Membrane: 116, 28
- Glycerophospholipid metabolism: 106, 11
- Cofactor and Prosthetic Group Biosynthesis: 104, 77
- Alternate Carbon Metabolism: 98, 92
- Nucleotide Salvage Pathway: 85, 37
- Transport, Outer Membrane Porin: 65, 4
- Transport: 63, 42
- Lipopolysaccharide Biosynthesis / Recycling: 45, 22
- Transport, extracellular: 37, 20
- Murein Recycling: 27, 18
- Tyrosine, Tryptophan, and Phenylalanine Metabolism: 24, 27
- Purine and Pyrimidine Biosynthesis: 22, 25
- Inorganic Ion Transport and Metabolism: 21, 11
- Arginine and proline metabolism: 19, 15
- Glycolysis / Gluconeogenesis: 18, 27
- Membrane Lipid Metabolism: 17, 5
- Methionine Metabolism: 16, 12
- Transport, Outer Membrane: 15, 5
- Valine, leucine, and isoleucine metabolism: 15, 11
- Folate Metabolism: 15, 15
- Histidine metabolism: 15, 14
- Pentose phosphate pathway: 14, 16
- Murein Biosynthesis: 13, 6
- Threonine and Lysine Metabolism: 12, 13
- Nitrogen metabolism: 10, 4
- Glycine and Serine Metabolism: 10, 11
- Reactions with no subsystem: 10, 7
- Pyruvate metabolism: 9, 9
- Cysteine Metabolism: 9, 21
- Alanine and Aspartate Metabolism: 9, 13
- Mannan Metabolism: 9, 3
- Oxidative Phosphorylation: 8, 10
- Citric Acid Cycle: 7, 7
- Amino Acid Metabolism: 7, 5
- Glutamate metabolism: 7, 8
- Vitamins and Cofactor Biosynthesis: 6, 3
- NAD Metabolism: 6, 4
- Nucleotides and nucleic acids: 5, 2
- Methylglyoxal Metabolism: 5, 6
- Glucan Metabolism: 5, 4
- Tyrosine metabolism: 4, 1
- Energy Metabolism: 4, 5
- Central Metabolism: 4, 7
- Galactose metabolism: 4, 2
- Xylan Metabolism: 4, 2
- Anaplerotic Reactions: 4, 4
- Aromatic Compound degradation: 3, 0
- Fatty Acid Degradation: 3, 2
- Nucleotide Metabolism: 3, 3
- Starch metabolism: 3, 2
- Starch and sucrose metabolism: 3, 6
- Butanoate metabolism: 3, 3
- Pyrimidine metabolism: 3, 3
- 4 hydroxyphenylacetate catabolism: 3, 3
- Fatty acid activation: 3, 2
- Putative Transporters: 3, 2
- Glycine, serine, alanine, and threonine metabolism: 3, 3
- Amino acids and related molecules: 3, 3
- Carbohydrates and related molecules: 3, 1
- Fructose and mannose metabolism: 3, 3
- TCA cycle: 3, 6
- 1 2 Propanediol Catabolism: 2, 0
- Lipids: 2, 1
- Propanoate metabolism: 2, 2
- Nucleotides: 2, 3
- Coenzymes and prosthetic groups: 2, 1
- Alanine, aspartate and glutamate metabolism: 2, 2
- Cellulose Metabolism: 2, 2
- Riboflavin metabolism: 2, 3
- Respiratory chain: 2, 3
- Glycine, serine and threonine metabolism: 2, 0
- Nitrite metabolism: 2, 2
- Laminarine Metabolism: 2, 3
- Membrane bioenergetics: 2, 1
- Biomass and maintenance functions: 2, 3
- Gluconeogenesis: 2, 1
- Respiration: 2, 1
- Aminosugars metabolism: 1, 0
- IMP Biosynthesis: 1, 1
- Tryptophan metabolism: 1, 0
- Purine metabolism: 1, 0
- Phenylalanine, tyrosine and tryptophan biosynthesis: 1, 2
- Alternate Carbon and Nitrogen source, Amines and Polyamines Metabolism: 1, 1
- Lysine biosynthesis: 1, 1
- UTP/CTP de novo Synthesis: 1, 0
- Fatty Acid Metabolism: 1, 0
- One carbon pool by folate: 1, 2
- Glyoxylate Metabolism: 1, 1
- Glycogen Metabolism: 1, 1
- Calvin cycle/Pentose phosphate pathway: 1, 1
- ICIT transport: 1, 0
- Anaplerotic Pathway: 1, 0
- Terpenoid backbone biosynthesis: 1, 1
- Inositol phosphate metabolism: 1, 1
- Nicotinate and nicotinamide metabolism: 1, 1
- Nitrate Reduction Pathway: 1, 0
- Folate biosynthesis: 1, 1
- Aromatic Acid Breakdown: 1, 1
- Vitamin B6 metabolism: 1, 1
- Pyridoxine Metabolism: 1, 1
- Raffinose Metabolism: 1, 1
- Alternate Carbon source: 1, 1
- Secondary transporters: 1, 1
- Cofactor Metabolism: 1, 1
- Glycogen and sucrose metabolism: 1, 1
- Glyoxylate and dicarboxylate metabolism: 1, 1
- FUM transport: 1, 1
- Lipopolysaccharide biosynthesis: 1, 1
- Cofactor and Prosthetic Group Metabolism: 1, 3
- Aminosugar metabolism: 1, 2

Biomass reaction Biomass reaction: 0.00022315 10-Formyltetrahydrofolate [cytosol] + 0.514035 L-Alanine [cytosol] + 0.00022315 S-Adenosyl-L-methionine [cytosol] + 0.295991 L-Arginine [cytosol] + 0.241217 L-Asparagine [cytosol] + 0.241217 L-Aspartate [cytosol] + 54.1613 ATP [cytosol] + 0.00520851 Calcium [cytosol] + 0.00520851 Chloride [cytosol] + 0.000576388 Coenzyme A [cytosol] + 0.000100067 Co2+ [cytosol] + 0.133598 CTP [cytosol] + 0.000709478 Cu2+ [cytosol] + 0.0916417 L-Cysteine [cytosol] + 0.0261836 DATP [cytosol] + 0.0270352 DCTP [cytosol] + 0.0270352 DGTP [cytosol] + 0.0261836 DTTP [cytosol] + 0.00022315 Flavin adenine dinucleotide oxidized [cytosol] + 0.00671952 Fe2+ [cytosol] + 0.00781326 Fe3+ [cytosol] + 0.263337 L-Glutamine [cytosol] + 0.263337 L-Glutamate [cytosol] + 0.613051 Glycine [cytosol] + 0.215241 GTP [cytosol] + 48.6343 H2O [cytosol] + 0.0948018 L-Histidine [cytosol] + 0.290725 L-Isoleucine [cytosol] + 0.195325 Potassium [cytosol] + 0.0194691 KDO(2)-lipid IV(A) [periplasm] + 0.450835 L-Leucine [cytosol] + 0.343392 L-Lysine [cytosol] + 0.15379 L-Methionine [cytosol] + 0.00868085 Magnesium [cytosol] + 0.00022315 5,10-Methylenetetrahydrofolate [cytosol] + 0.000691466 Mn2+ [cytosol] + 0.000100067 Menaquinol 8 [cytosol] + 0.0139034 Two disacharide linked murein units, pentapeptide crosslinked tetrapeptide (A2pm->D-ala) (middle of chain) [periplasm] + 0.00183223 Nicotinamide adenine dinucleotide [cytosol] + 0.000447301 Nicotinamide adenine dinucleotide phosphate [cytosol] + 0.01788 Phosphatidylethanolamine (dihexadecanoyl, n-C16:0) [cytosol] + 0.045977 Phosphatidylethanolamine (dihexadecanoyl, n-C16:0) [periplasm] + 0.0541905 Phosphatidylethanolamine (dihexadec-9enoyl, n-C16:1) [cytosol] + 0.0210742 Phosphatidylethanolamine (dihexadec-9enoyl, n-C16:1) [periplasm] + 0.18539 L-Phenylalanine [cytosol] + 0.00022315 Protoheme [cytosol] + 0.221204 L-Proline [cytosol] + 0.00022315 Pyridoxal 5'-phosphate [cytosol] + 0.00022315 Riboflavin [cytosol] + 0.215937 L-Serine [cytosol] + 0.00022315 Siroheme [cytosol] + 0.00434092 Sulfate [cytosol] + 0.00022315 5,6,7,8-Tetrahydrofolate [cytosol] + 0.00022315 Thiamine diphosphate [cytosol] + 0.253858 L-Threonine [cytosol] + 0.0568813 L-Tryptophan [cytosol] + 0.137989 L-Tyrosine [cytosol] + 0.144201 UTP [cytosol] + 0.423447 L-Valine [cytosol] + 0.00034123 Zinc [cytosol] => 53.9864 ADP [cytosol] + 53.9864 H+ [cytosol] + 53.982 Phosphate [cytosol] + 0.774424 Diphosphate [cytosol]